A KEGG organism pathway
Organism: Nocardioides sp. L-11A (Prokaryotes > Bacteria > Actinomycetota > Nocardioides)
Genes are placed on KEGG's reference pathway by orthology. The organism may not use every step.

Reactions:
UDP-N-acetyl-alpha-D-glucosamine => UDP-N-acetyl-3-(1-carboxyvinyl)-D-glucosamine. Phosphoenolpyruvate + UDP-N-acetyl-alpha-D-glucosamine <=> UDP-N-acetyl-3-(1-carboxyvinyl)-D-glucosamine + Orthophosphate (R00660, EC 2.5.1.7). Catalysed by UDP-N-acetylglucosamine 1-carboxyvinyltransferase: QJ852_14085.
UDP-N-acetyl-3-(1-carboxyvinyl)-D-glucosamine => UDP-N-acetylmuramate. UDP-N-acetylmuramate + NAD+ <=> UDP-N-acetyl-3-(1-carboxyvinyl)-D-glucosamine + NADH + H+ (R03191, EC 1.3.1.98). Catalysed by UDP-N-acetylmuramate dehydrogenase: QJ852_23130.
UDP-N-acetylmuramate => UDP-N-acetylmuramoyl-L-alanine. ATP + UDP-N-acetylmuramate + L-Alanine <=> ADP + Orthophosphate + UDP-N-acetylmuramoyl-L-alanine (R03193, EC 6.3.2.8). Catalysed by UDP-N-acetylmuramate--alanine ligase: murC (QJ852_16020).
UDP-N-acetylmuramoyl-L-alanine => UDP-N-acetylmuramoyl-L-alanyl-D-glutamate. ATP + UDP-N-acetylmuramoyl-L-alanine + D-Glutamate <=> ADP + Orthophosphate + UDP-N-acetylmuramoyl-L-alanyl-D-glutamate (R02783, EC 6.3.2.9). Catalysed by UDP-N-acetylmuramoylalanine--D-glutamate ligase: murD (QJ852_16035).
UDP-N-acetylmuramoyl-L-alanyl-gamma-D-glutamyl-L-lysine + D-Alanyl-D-alanine => UDPMurNAc(oyl-L-Ala-D-gamma-Glu-L-Lys-D-Ala-D-Ala). ATP + UDP-N-acetylmuramoyl-L-alanyl-gamma-D-glutamyl-L-lysine + D-Alanyl-D-alanine <=> ADP + Orthophosphate + UDPMurNAc(oyl-L-Ala-D-gamma-Glu-L-Lys-D-Ala-D-Ala) (R04573, EC 6.3.2.10). Catalysed by UDP-N-acetylmuramoyl-tripeptide--D-alanyl-D-alanine ligase: murF (QJ852_16045).
UDPMurNAc(oyl-L-Ala-D-gamma-Glu-L-Lys-D-Ala-D-Ala) + di-trans,poly-cis-Undecaprenyl phosphate => MurAc(oyl-L-Ala-D-gamma-Glu-L-Lys-D-Ala-D-Ala)-diphospho-undecaprenol. UDPMurNAc(oyl-L-Ala-D-gamma-Glu-L-Lys-D-Ala-D-Ala) + di-trans,poly-cis-Undecaprenyl phosphate <=> UMP + MurAc(oyl-L-Ala-D-gamma-Glu-L-Lys-D-Ala-D-Ala)-diphospho-undecaprenol (R05629, EC 2.7.8.13). Catalysed by phospho-N-acetylmuramoyl-pentapeptide-transferase: mraY (QJ852_16040).
MurAc(oyl-L-Ala-D-gamma-Glu-L-Lys-D-Ala-D-Ala)-diphospho-undecaprenol => Undecaprenyl-diphospho-N-acetylmuramoyl-(N-acetylglucosamine)-L-alanyl-gamma-D-glutamyl-L-lysyl-D-alanyl-D-alanine. MurAc(oyl-L-Ala-D-gamma-Glu-L-Lys-D-Ala-D-Ala)-diphospho-undecaprenol + UDP-N-acetyl-alpha-D-glucosamine <=> Undecaprenyl-diphospho-N-acetylmuramoyl-(N-acetylglucosamine)-L-alanyl-gamma-D-glutamyl-L-lysyl-D-alanyl-D-alanine + UDP (R05662, EC 2.4.1.227). Catalysed by UDP-N-acetylglucosamine--N-acetylmuramyl-(pentapeptide) pyrophosphoryl-undecaprenol N-acetylglucosamine transferase: murG (QJ852_16025).
UDP-N-acetylmuramoyl-L-alanyl-D-glutamate => UDP-N-acetylmuramoyl-L-alanyl-gamma-D-glutamyl-meso-2,6-diaminopimelate. ATP + UDP-N-acetylmuramoyl-L-alanyl-D-glutamate + meso-2,6-Diaminoheptanedioate <=> ADP + Orthophosphate + UDP-N-acetylmuramoyl-L-alanyl-gamma-D-glutamyl-meso-2,6-diaminopimelate (R02788, EC 6.3.2.13). Catalysed by UDP-N-acetylmuramoyl-L-alanyl-D-glutamate--2,6-diaminopimelate ligase: QJ852_16050.
UDP-N-acetylmuramoyl-L-alanyl-gamma-D-glutamyl-meso-2,6-diaminopimelate + D-Alanyl-D-alanine => UDP-N-acetylmuramoyl-L-alanyl-D-glutamyl-6-carboxy-L-lysyl-D-alanyl-D-alanine. ATP + UDP-N-acetylmuramoyl-L-alanyl-gamma-D-glutamyl-meso-2,6-diaminopimelate + D-Alanyl-D-alanine <=> ADP + Orthophosphate + UDP-N-acetylmuramoyl-L-alanyl-D-glutamyl-6-carboxy-L-lysyl-D-alanyl-D-alanine (R04617, EC 6.3.2.10). Catalysed by UDP-N-acetylmuramoyl-tripeptide--D-alanyl-D-alanine ligase: murF.
UDP-N-acetylmuramoyl-L-alanyl-D-glutamyl-6-carboxy-L-lysyl-D-alanyl-D-alanine + di-trans,poly-cis-Undecaprenyl phosphate => Undecaprenyl-diphospho-N-acetylmuramoyl-L-alanyl-D-glutamyl-meso-2,6-diaminopimeloyl-D-alanyl-D-alanine. UDP-N-acetylmuramoyl-L-alanyl-D-glutamyl-6-carboxy-L-lysyl-D-alanyl-D-alanine + di-trans,poly-cis-Undecaprenyl phosphate <=> UMP + Undecaprenyl-diphospho-N-acetylmuramoyl-L-alanyl-D-glutamyl-meso-2,6-diaminopimeloyl-D-alanyl-D-alanine (R05630, EC 2.7.8.13). Catalysed by phospho-N-acetylmuramoyl-pentapeptide-transferase: mraY.
Undecaprenyl-diphospho-N-acetylmuramoyl-L-alanyl-D-glutamyl-meso-2,6-diaminopimeloyl-D-alanyl-D-alanine => Undecaprenyl-diphospho-N-acetylmuramoyl-(N-acetylglucosamine)-L-alanyl-D-glutamyl-meso-2,6-diaminopimeloyl-D-alanyl-D-alanine. Undecaprenyl-diphospho-N-acetylmuramoyl-L-alanyl-D-glutamyl-meso-2,6-diaminopimeloyl-D-alanyl-D-alanine + UDP-N-acetyl-alpha-D-glucosamine <=> Undecaprenyl-diphospho-N-acetylmuramoyl-(N-acetylglucosamine)-L-alanyl-D-glutamyl-meso-2,6-diaminopimeloyl-D-alanyl-D-alanine + UDP (R05032, EC 2.4.1.227). Catalysed by UDP-N-acetylglucosamine--N-acetylmuramyl-(pentapeptide) pyrophosphoryl-undecaprenol N-acetylglucosamine transferase: murG.
UDP-N-acetyl-3-(1-carboxyvinyl)-D-glucosamine => UDP-N-acetylmuramate. UDP-N-acetylmuramate + NADP+ <=> UDP-N-acetyl-3-(1-carboxyvinyl)-D-glucosamine + NADPH + H+ (R03192, EC 1.3.1.98). Catalysed by UDP-N-acetylmuramate dehydrogenase: QJ852_23130.
D-Alanine <=> D-Alanyl-D-alanine. ATP + 2 D-Alanine <=> ADP + Orthophosphate + D-Alanyl-D-alanine (R01150, EC 6.3.2.4). Catalysed by D-alanine-D-alanine ligase: QJ852_09470, QJ852_26365.
trans,trans-Farnesyl diphosphate => di-trans,poly-cis-Undecaprenyl diphosphate. trans,trans-Farnesyl diphosphate + 8 Isopentenyl diphosphate <=> di-trans,poly-cis-Undecaprenyl diphosphate + 8 Diphosphate (R06447, EC 2.5.1.31). Catalysed by undecaprenyl diphosphate synthase: QJ852_11050.
di-trans,poly-cis-Undecaprenyl diphosphate => di-trans,poly-cis-Undecaprenyl phosphate. di-trans,poly-cis-Undecaprenyl diphosphate + H2O <=> di-trans,poly-cis-Undecaprenyl phosphate + Orthophosphate (R05627, EC 3.6.1.27). Catalysed by undecaprenyl-diphosphatase: QJ852_13870.

Other genes on the map:
QJ852_16055: penicillin-binding protein 2 [K03587; EC 3.4.16.4]
QJ852_00280: FtsW/RodA/SpoVE family cell cycle protein [K03588; EC 2.4.99.28]
ftsW (QJ852_16030): (GenBank) putative lipid II flippase FtsW [K03588; EC 2.4.99.28]
mrdA (QJ852_08700): (GenBank) penicillin-binding protein 2 [K05515; EC 3.4.16.4]
rodA (QJ852_08705): (GenBank) rod shape-determining protein RodA [K05837; EC 2.4.99.28]
dacB (QJ852_24170): (GenBank) D-alanyl-D-alanine carboxypeptidase/D-alanyl-D-alanine-endopeptidase [K07259; EC 3.4.16.4, 3.4.21.-]
QJ852_21600: M15 family metallopeptidase [K07260; EC 3.4.17.14]
QJ852_25030: M15 family metallopeptidase [K07260; EC 3.4.17.14]

The pathway described above: Peptidoglycan biosynthesis - Nocardioides sp. L-11A
KEGG pathway nocd00550
Class: Metabolism > Glycan biosynthesis and metabolism
